Diaphorobacter-nitroreducens (paromita98/RECONSTRUCTION-OF-GENOME-SCALE-METABOLIC-MODEL): L-methionine degradation III
Organism: Diaphorobacter nitroreducens
18 reactions and 2 genes.

1. pyruvate:thiamin diphosphate acetaldehydetransferase (decarboxylating) (rxn00011_c0), EC 1.2.4.1
   H+ + Pyruvate + TPP → CO2 + 2-Hydroxyethyl-ThPP  (cytosol)
   Genes: NZ_CP016278_1_1603563_1605113 or NZ_CP016278_1_758630_760402

2. Ethanol:NAD+ oxidoreductase (rxn00543_c0), EC 1.1.1.1
   NAD + Ethanol ⇌ H+ + NADH + Acetaldehyde  (cytosol)

3. Glycerol:NAD+ oxidoreductase (rxn00763_c0), EC 1.1.1.1
   NAD + Glycerol ⇌ H+ + NADH + D-Glyceraldehyde  (cytosol)

4. Retinol:NAD+ oxidoreductase (rxn01530_c0), EC 1.1.1.1
   NAD + Retinol ⇌ H+ + NADH + Retinal  (cytosol)

5. Propane-1,3-diol:NAD+ 1-oxidoreductase (rxn01710_c0), EC 1.1.1.1
   H+ + NADH + Propanal ⇌ NAD + Optal  (cytosol)

6. Phenylethylalcohol:NAD+ oxidoreductase (rxn01902_c0), EC 1.1.1.1
   NAD + 2-phenylethanol ⇌ H+ + NADH + alpha-Tolualdehyde  (cytosol)

7. 4-Hydroxyphenylethanol:NAD+ oxidoreductase (rxn02996_c0), EC 1.1.1.1
   NAD + Tyrosol ⇌ H+ + NADH + 4-Hydroxyphenylacetaldehyde  (cytosol)

8. rxn03282 (rxn03282_c0), EC 1.1.1.1
   NAD + 5beta-Cholestane-3alpha,7alpha,26-triol ⇌ H+ + NADH + 3alpha,7alpha-Dihydroxy-5beta-cholestan-26-al  (cytosol)

9. 3,4-Dihydroxyphenylethyleneglycol:NAD+ oxidoreductase (rxn03333_c0), EC 1.1.1.1
   NAD + 3,4-Dihydroxyphenylethyleneglycol ⇌ H+ + NADH + 3,4-Dihydroxymandelaldehyde  (cytosol)

10. 3-Methylbutanol:NAD(P) oxidoreductase (rxn03955_c0), EC 1.1.1.1
   NAD + Isoamyl alcohol ⇌ H+ + NADH + 3-Methylbutanal  (cytosol)

11. 1-hydroxymethylnaphthalene:NAD+ oxidoreductase (rxn04726_c0), EC 1.1.1.1
   NAD + 1-Naphthalenemethanol ⇌ H+ + NADH + 1-Naphthaldehyde  (cytosol)

12. (2-naphthyl)methanol:NAD+ oxidoreductase (rxn04736_c0), EC 1.1.1.1
   NAD + (2-Naphthyl)methanol ⇌ H+ + NADH + 2-Naphthaldehyde  (cytosol)

13. Trichloroethanol:NAD+ oxidoreductase (rxn04908_c0), EC 1.1.1.1
   H+ + NADH + Chloral hydrate → H2O + NAD + Trichloroethanol  (cytosol)

14. alcophosphamide:NAD+ oxidoreductase (rxn11809_c0), EC 1.1.1.1
   H+ + NADH + Aldophosphamide ⇌ NAD + Alcophosphamide  (cytosol)

15. 2-phenyl-1,3-propanediol monocarbamate:NAD+ oxidoreductase (rxn11834_c0), EC 1.1.1.1
   NAD + 2-Phenyl-1,3-propanediol monocarbamate ⇌ H+ + NADH + 3-Carbamoyl-2-phenylpropionaldehyde  (cytosol)

16. 4-hydroxy-5-phenyltetrahydro-1,3-oxazin-2-one:NAD+ oxidoreductase (rxn11838_c0), EC 1.1.1.1
   NAD + 4-Hydroxy-5-phenyltetrahydro-1,3-oxazin-2-one ⇌ H+ + NADH + 5-Phenyl-1,3-oxazinane-2,4-dione  (cytosol)

17. trans-3-Chloro-2-propene-1-ol:NAD+ oxidoreductase (rxn14054_c0), EC 1.1.1.1
   NAD + trans-3-Chloro-2-propene-1-ol ⇌ H+ + NADH + 3-Chloroallyl aldehyde  (cytosol)

18. cis-3-Chloro-2-propene-1-ol:NAD+ oxidoreductase (rxn14089_c0), EC 1.1.1.1
   NAD + cis-3-Chloro-2-propene-1-ol ⇌ H+ + NADH + cis-3-Chloroallyl aldehyde  (cytosol)

Genes: NZ_CP016278_1_1603563_1605113, NZ_CP016278_1_758630_760402